One subsystem of Lactobacillus casei strain N87 (Tjmoutinho/Lactobacillus), a genome-scale metabolic model of Lacticaseibacillus casei: 7 reactions and 8 genes.
The model file names no subsystems; reactions are grouped by the subsystem or pathway that their identifiers have in BiGG, VMH, KEGG or MetaCyc, so a group may be only a fragment of its pathway.

- ATP + Thiamin <-> AMP + TPP + H+ in the cytosol. ATP:thiamine diphosphotransferase (EC 2.7.6.2), encoded by 1582__SBML_DOT.SBML_DOT__peg_._2903.
- ATP + H+ + Thiamine phosphate <-> ADP + TPP in the cytosol. ATP:thiamin-phosphate phosphotransferase (EC 2.7.4.16), encoded by 1582__SBML_DOT.SBML_DOT__peg_._2392.
- H2O + Thiamin -> H+ + Toxopyrimidine + 4-Methyl-5--2-hydroxyethyl-thiazole in the cytosol. Thiamin hydrolase (EC 3.5.99.2), encoded by 1582__SBML_DOT.SBML_DOT__peg_._1657 or 1582__SBML_DOT.SBML_DOT__peg_._498.
- ATP + Toxopyrimidine <-> ADP + H+ + 4-Amino-5-phosphomethyl-2-methylpyrimidine in the cytosol. ATP:4-amino-5-hydroxymethyl-2-methylpyrimidine 5-phosphotransferase (EC 2.7.1.49), encoded by 1582__SBML_DOT.SBML_DOT__peg_._1068 or 1582__SBML_DOT.SBML_DOT__peg_._1653.
- ATP + H+ + 4-Amino-5-phosphomethyl-2-methylpyrimidine <-> ADP + 4-Amino-2-methyl-5-diphosphomethylpyrimidine in the cytosol. ATP:4-amino-2-methyl-5-phosphomethylpyrimidine phosphotransferase (EC 2.7.4.7), encoded by 1582__SBML_DOT.SBML_DOT__peg_._1068 or 1582__SBML_DOT.SBML_DOT__peg_._1653.
- 4-Methyl-5--2-phosphoethyl-thiazole + 4-Amino-2-methyl-5-diphosphomethylpyrimidine <-> PPi + Thiamine phosphate in the cytosol. 2-methyl-4-amino-5-hydroxymethylpyrimidine-diphosphate:4-methyl-5-(2-phosphoethyl)-thiazole 2-methyl-4-aminopyridine-5-methenyltransferase (EC 2.5.1.3), encoded by 1582__SBML_DOT.SBML_DOT__peg_._1654.
- ATP + 4-Methyl-5--2-hydroxyethyl-thiazole <-> ADP + H+ + 4-Methyl-5--2-phosphoethyl-thiazole in the cytosol. ATP:4-methyl-5-(2-hydroxyethyl)-thiazole 2-phosphotransferase (EC 2.7.1.50), encoded by 1582__SBML_DOT.SBML_DOT__peg_._1655.

Genes: 1582__SBML_DOT.SBML_DOT__peg_._1654, 1582__SBML_DOT.SBML_DOT__peg_._1068, 1582__SBML_DOT.SBML_DOT__peg_._1653, 1582__SBML_DOT.SBML_DOT__peg_._2903, 1582__SBML_DOT.SBML_DOT__peg_._1657, 1582__SBML_DOT.SBML_DOT__peg_._498, 1582__SBML_DOT.SBML_DOT__peg_._1655, 1582__SBML_DOT.SBML_DOT__peg_._2392

Subsystem: Thiamine metabolism